glycogen degradation I in an organism or community that the file does not name
Subsystem of TRUNC_100 (petemeng/metagenomics-best-practices), a genome-scale metabolic model of an organism or community that the file does not name. It holds 45 reactions and 4 genes.

- ATP + D-Glucose → H+ + ADP + D-glucose-6-phosphate in the cytosol. ATP:D-glucose 6-phosphotransferase (EC 2.7.1.1, 2.7.1.2), encoded by TRUNC_100__k141_12914_18.
- Glucose-1-phosphate ⇌ D-glucose-6-phosphate in the cytosol. alpha-D-Glucose 1-phosphate 1,6-phosphomutase (EC 5.4.2.2), encoded by TRUNC_100__k141_29874_32.
- D-Glucose + ITP → H+ + D-glucose-6-phosphate + IDP in the cytosol. ITP:D-glucose 6-phosphotransferase (EC 2.7.1.1, 2.7.1.2), encoded by TRUNC_100__k141_12914_18.
- ATP + D-Fructose → H+ + ADP + D-fructose-6-phosphate in the cytosol. ATP:D-fructose 6-phosphotransferase (EC 2.7.1.1, 2.7.1.2), encoded by TRUNC_100__k141_12914_18.
- ITP + D-Fructose → H+ + IDP + D-fructose-6-phosphate in the cytosol. ITP:D-fructose 6-phosphotransferase (EC 2.7.1.1, 2.7.1.2), encoded by TRUNC_100__k141_12914_18.
- Ribose 1-phosphate ⇌ ribose-5-phosphate in the cytosol. D-Ribose 1,5-phosphomutase (EC 5.4.2.2), encoded by TRUNC_100__k141_29874_32.
- D-Glucose + dATP → H+ + D-glucose-6-phosphate + dADP in the cytosol. dATP:D-glucose 6-phosphotransferase (EC 2.7.1.1, 2.7.1.2), encoded by TRUNC_100__k141_12914_18.
- D-Fructose + dATP → H+ + D-fructose-6-phosphate + dADP in the cytosol. dATP:D-fructose 6-phosphotransferase (EC 2.7.1.1, 2.7.1.2), encoded by TRUNC_100__k141_12914_18.
- ATP + D-Mannose → H+ + ADP + D-mannose-6-phosphate in the cytosol. ATP:D-mannose 6-phosphotransferase (EC 2.7.1.1, 2.7.1.2), encoded by TRUNC_100__k141_12914_18.
- ITP + D-Mannose → H+ + IDP + D-mannose-6-phosphate in the cytosol. ITP:D-mannose 6-phosphotransferase (EC 2.7.1.1, 2.7.1.2), encoded by TRUNC_100__k141_12914_18.
- dATP + D-Mannose → H+ + D-mannose-6-phosphate + dADP in the cytosol. dATP:D-mannose 6-phosphotransferase (EC 2.7.1.1, 2.7.1.2), encoded by TRUNC_100__k141_12914_18.
- ATP + beta-D-Glucose → H+ + ADP + beta-D-Glucose 6-phosphate in the cytosol. ATP:beta-D-glucose 6-phosphotransferase (EC 2.7.1.1, 2.7.1.2), encoded by TRUNC_100__k141_12914_18.
- Glucose-1-phosphate ⇌ beta-D-Glucose 6-phosphate in the cytosol. alpha-D-glucose 1,6-phosphomutase (EC 5.4.2.2), encoded by TRUNC_100__k141_29874_32.
- ATP + GLUM → H+ + ADP + D-Glucosamine phosphate in the cytosol. ATP:D-glucosamine 6-phosphotransferase (EC 2.7.1.1, 2.7.1.2), encoded by TRUNC_100__k141_12914_18.
- ITP + GLUM → H+ + IDP + D-Glucosamine phosphate in the cytosol. ITP:D-glucosamine 6-phosphotransferase (EC 2.7.1.1, 2.7.1.2), encoded by TRUNC_100__k141_12914_18.
- dATP + GLUM → H+ + D-Glucosamine phosphate + dADP in the cytosol. dATP:D-glucosamine 6-phosphotransferase (EC 2.7.1.1, 2.7.1.2), encoded by TRUNC_100__k141_12914_18.
- ATP + D-Hexose → ADP + D-Hexose 6-phosphate in the cytosol. ATP:D-hexose 6-phosphotransferase (EC 2.7.1.1, 2.7.1.2), encoded by TRUNC_100__k141_12914_18.
- ITP + D-Hexose → IDP + D-Hexose 6-phosphate in the cytosol. ITP:D-hexose 6-phosphotransferase (EC 2.7.1.1, 2.7.1.2), encoded by TRUNC_100__k141_12914_18.
- dATP + D-Hexose → dADP + D-Hexose 6-phosphate in the cytosol. dATP:D-hexose 6-phosphotransferase (EC 2.7.1.1, 2.7.1.2), encoded by TRUNC_100__k141_12914_18.
- ATP + Sorbitol → H+ + ADP + Sorbitol 6-phosphate in the cytosol. ATP:D-hexose 6-phosphotransferase (EC 2.7.1.1, 2.7.1.2), encoded by TRUNC_100__k141_12914_18.
- ITP + Sorbitol → H+ + IDP + Sorbitol 6-phosphate in the cytosol. ITP:D-hexose 6-phosphotransferase (EC 2.7.1.1, 2.7.1.2), encoded by TRUNC_100__k141_12914_18.
- dATP + Sorbitol → H+ + dADP + Sorbitol 6-phosphate in the cytosol. dATP:D-hexose 6-phosphotransferase (EC 2.7.1.1, 2.7.1.2), encoded by TRUNC_100__k141_12914_18.
- alpha-D-Hexose 1-phosphate ⇌ alpha-D-Hexose 6-phosphate in the cytosol. alpha-D-Hexose 1-phosphate 1,6-phosphomutase (EC 5.4.2.2), encoded by TRUNC_100__k141_29874_32.
- Phosphate + Starch → Glucose-1-phosphate + Amylose in the cytosol. 1,4-alpha-D-Glucan:orthophosphate alpha-D-glucosyltransferase (EC 2.4.1.1), encoded by TRUNC_100__k141_20443_112 or TRUNC_100__k141_21924_13.
- Phosphate + branching glycogen ⇌ Glucose-1-phosphate + glycogen(n-1)branch in the cytosol. glycogen phosphorylase (EC 2.4.1.1), encoded by TRUNC_100__k141_20443_112 or TRUNC_100__k141_21924_13.
- ITP + ALPHA-D-GLUCOSE → H+ + IDP + 6-O-phosphonato-alpha-D-glucopyranose in the cytosol. ITP:D-glucose 6-phosphotransferase (EC 2.7.1.1, 2.7.1.2), encoded by TRUNC_100__k141_12914_18.
- ITP + beta-D-Glucose → H+ + IDP + beta-D-Glucose 6-phosphate in the cytosol. ITP:D-glucose 6-phosphotransferase (EC 2.7.1.1, 2.7.1.2), encoded by TRUNC_100__k141_12914_18.
- ATP + D-Fructose → H+ + ADP + 6-O-phosphonato-beta-D-fructofuranose in the cytosol. ATP:D-fructose 6-phosphotransferase (EC 2.7.1.1, 2.7.1.2), encoded by TRUNC_100__k141_12914_18.
- ITP + D-Fructose → H+ + IDP + 6-O-phosphonato-beta-D-fructofuranose in the cytosol. ITP:D-fructose 6-phosphotransferase (EC 2.7.1.1, 2.7.1.2), encoded by TRUNC_100__k141_12914_18.
- Ribose 1-phosphate ⇌ alpha-D-Ribose 5-phosphate in the cytosol. D-Ribose 1,5-phosphomutase (EC 5.4.2.2), encoded by TRUNC_100__k141_29874_32.
- dATP + ALPHA-D-GLUCOSE → H+ + dADP + 6-O-phosphonato-alpha-D-glucopyranose in the cytosol. dATP:D-glucose 6-phosphotransferase (EC 2.7.1.1, 2.7.1.2), encoded by TRUNC_100__k141_12914_18.
- dATP + beta-D-Glucose → H+ + dADP + beta-D-Glucose 6-phosphate in the cytosol. dATP:D-glucose 6-phosphotransferase (EC 2.7.1.1, 2.7.1.2), encoded by TRUNC_100__k141_12914_18.
- D-Fructose + dATP → H+ + dADP + 6-O-phosphonato-beta-D-fructofuranose in the cytosol. dATP:D-fructose 6-phosphotransferase (EC 2.7.1.1, 2.7.1.2), encoded by TRUNC_100__k141_12914_18.
- ATP + ALPHA-D-MANNOSE → H+ + ADP + D-mannose-6-phosphate in the cytosol. ATP:D-mannose 6-phosphotransferase (EC 2.7.1.1, 2.7.1.2), encoded by TRUNC_100__k141_12914_18.
- ATP + beta-D-Mannose → H+ + ADP + D-mannose-6-phosphate in the cytosol. ATP:D-mannose 6-phosphotransferase (EC 2.7.1.1, 2.7.1.2), encoded by TRUNC_100__k141_12914_18.
- ITP + ALPHA-D-MANNOSE → H+ + IDP + D-mannose-6-phosphate in the cytosol. ITP:D-mannose 6-phosphotransferase (EC 2.7.1.1, 2.7.1.2), encoded by TRUNC_100__k141_12914_18.
- ITP + beta-D-Mannose → H+ + IDP + D-mannose-6-phosphate in the cytosol. ITP:D-mannose 6-phosphotransferase (EC 2.7.1.1, 2.7.1.2), encoded by TRUNC_100__k141_12914_18.
- dATP + ALPHA-D-MANNOSE → H+ + D-mannose-6-phosphate + dADP in the cytosol. dATP:D-mannose 6-phosphotransferase (EC 2.7.1.1, 2.7.1.2), encoded by TRUNC_100__k141_12914_18.
- dATP + beta-D-Mannose → H+ + D-mannose-6-phosphate + dADP in the cytosol. dATP:D-mannose 6-phosphotransferase (EC 2.7.1.1, 2.7.1.2), encoded by TRUNC_100__k141_12914_18.
- ATP + ALPHA-D-GLUCOSE → H+ + ADP + 6-O-phosphonato-alpha-D-glucopyranose in the cytosol. ATP:alpha-D-glucose 6-phosphotransferase (EC 2.7.1.1, 2.7.1.2), encoded by TRUNC_100__k141_12914_18.
- ATP + beta-D-Glucosamine → H+ + ADP + D-Glucosamine phosphate in the cytosol. ATP:D-glucosamine 6-phosphotransferase (EC 2.7.1.1, 2.7.1.2), encoded by TRUNC_100__k141_12914_18.
- ITP + beta-D-Glucosamine → H+ + IDP + D-Glucosamine phosphate in the cytosol. ITP:D-glucosamine 6-phosphotransferase (EC 2.7.1.1, 2.7.1.2), encoded by TRUNC_100__k141_12914_18.
- dATP + beta-D-Glucosamine → H+ + D-Glucosamine phosphate + dADP in the cytosol. dATP:D-glucosamine 6-phosphotransferase (EC 2.7.1.1, 2.7.1.2), encoded by TRUNC_100__k141_12914_18.
- ATP + FRUCTOSE → H+ + ADP + 6-O-phosphonato-beta-D-fructofuranose in the cytosol. ATP:D-fructose 6-phosphotransferase (EC 2.7.1.1, 2.7.1.2), encoded by TRUNC_100__k141_12914_18.
- Phosphate + Dextrin → Glucose-1-phosphate + Amylose in the cytosol. R06185 (EC 2.4.1.1), encoded by TRUNC_100__k141_20443_112 or TRUNC_100__k141_21924_13.